# Cardiolipin Biosynthesis CL(18:0/18:3(9Z,12Z,15Z)/22:0/22:0) (SMP0081479, PW082495)

Organism: Arabidopsis thaliana
Category: Metabolite Pathway / Metabolic

## Summary
Cardiolipin (CL) is an important component of the inner mitochondrial membrane, and it is essential for the optimal function of numerous enzymes that are involved in mitochondrial energy metabolism (Wikipedia). Cardiolipin biosynthesis occurs mainly in the mitochondria. All membrane-localized enzymes are coloured dark green in the image. First, dihydroxyacetone phosphate (or glycerone phosphate) from glycolysis is used by the chloroplastic enzyme glycerol-3-phosphate dehydrogenase [NAD(+)] to synthesize sn-glycerol 3-phosphate. Second, the mitochondrial enzyme glycerol-3-phosphate acyltransferase esterifies an acyl-group to the sn-1 position of sn-glycerol 3-phosphate to form 1-acyl-sn-glycerol 3-phosphate (lysophosphatidic acid or LPA). Third, the enzyme 1-acyl-sn-glycerol-3-phosphate acyltransferase converts LPA into phosphatidic acid (PA or 1,2-diacyl-sn-glycerol 3-phosphate) by esterifying an acyl-group to the sn-2 position of the glycerol backbone. PA is then transferred to the inner mitochondrial membrane to continue cardiolipin synthesis. Fourth, magnesium-dependent phosphatidate cytidylyltransferase catalyzes the conversion of PA into CDP-diacylglycerol. Fifth, CDP-diacylglycerol--glycerol-3-phosphate 3-phosphatidyltransferase synthesizes phosphatidylglycerophosphate (PGP). Sixth, phosphatidylglycerophosphatase and protein-tyrosine phosphatase dephosphorylates PGP to form phosphatidylglycerol (PG). Last, cardiolipin synthase catalyzes the synthesis of cardiolipin by transferring a phosphatidyl group from a second CDP-diacylglycerol to PG. It requires a divalent metal cation cofactor.

## Proteins
Cardiolipin synthase (CMP-forming), mitochondrial (CLS, Q93YW7); Phosphatidate cytidylyltransferase 1 (CDS1, O04928); 1-acyl-sn-glycerol-3-phosphate acyltransferase 3 (LPAT3, Q9SYC8); Putative dual specificity protein phosphatase DSP8 (AT2G35680, Q9ZQP1); glycerol-3-phosphate acyltransferase 1 (GPAT1, Q9SHJ5); CDP-diacylglycerol--glycerol-3-phosphate 3-phosphatidyltransferase 1, chloroplastic (PGP1, O80952); Glycerol-3-phosphate dehydrogenase [NAD(+)] 1, chloroplastic (DHAPRD, Q9SCX9)

## Metabolites
CDP-DG(18:0/18:3(9Z,12Z,15Z)); CDP-DG(22:0/22:0); CL(18:0/18:3(9Z,12Z,15Z)/22:0/22:0); Coenzyme A; Cytidine monophosphate; Cytidine triphosphate; Dihydroxyacetone phosphate; Glycerol 3-phosphate; Hydrogen Ion; LPA(18:0/0:0); NAD; NADH; PA(18:0/18:3(9Z,12Z,15Z)); PG(18:0/18:3(9Z,12Z,15Z)); PGP(18:0/18:3(9Z,12Z,15Z)); Phosphate; Pyrophosphate; Stearoyl-CoA; Water; alpha-Linolenoyl-CoA

## Reactions and transport
1. NADH + Dihydroxyacetone phosphate + Hydrogen Ion => NAD + Glycerol 3-phosphate; catalyst: Glycerol-3-phosphate dehydrogenase [NAD(+)], chloroplastic (DHAPRD)
2. Stearoyl-CoA + Glycerol 3-phosphate => Coenzyme A + LPA(18:0/0:0); catalyst: glycerol-3-phosphate acyltransferase 1 (GPAT1)
3. LPA(18:0/0:0) + alpha-Linolenoyl-CoA => PA(18:0/18:3(9Z,12Z,15Z)) + Coenzyme A; catalyst: 1-acyl-sn-glycerol-3-phosphate acyltransferase 3 (LPAT3)
4. Transport: PA(18:0/18:3(9Z,12Z,15Z)) [Mitochondrial Outer Membrane] => PA(18:0/18:3(9Z,12Z,15Z)) [Mitochondrial Inner Membrane]
5. PA(18:0/18:3(9Z,12Z,15Z)) + Cytidine triphosphate => CDP-DG(18:0/18:3(9Z,12Z,15Z)) + Pyrophosphate; catalyst: Phosphatidate cytidylyltransferase 1 (CDS1); EC 2.7.7.41
6. CDP-DG(18:0/18:3(9Z,12Z,15Z)) + Glycerol 3-phosphate => Cytidine monophosphate + PGP(18:0/18:3(9Z,12Z,15Z)); catalyst: CDP-diacylglycerol--glycerol-3-phosphate 3-phosphatidyltransferase 1, chloroplastic (PGP1); EC 2.7.8.5
7. Water + PGP(18:0/18:3(9Z,12Z,15Z)) => Phosphate + PG(18:0/18:3(9Z,12Z,15Z)); catalyst: Putative dual specificity protein phosphatase DSP8 (AT2G35680)
8. PG(18:0/18:3(9Z,12Z,15Z)) + CDP-DG(22:0/22:0) => Cytidine monophosphate + CL(18:0/18:3(9Z,12Z,15Z)/22:0/22:0); catalyst: Cardiolipin synthase (CMP-forming), mitochondrial (CLS)

## Linked pathways
Glycolysis via Dihydroxyacetone phosphate

## References
PMID 22409430, PMID 22303259, PMID 9628582, PMID 27862469, PMID 14593172, PMID 12897259, PMID 11130712, PMID 14993207, PMID 9085581, PMID 12068104, PMID 10617197